Cardiolipin Biosynthesis CL(14:0/17:0/a-21:0/i-22:0) (SMP0274833)

Organism: Mus musculus
Category: Metabolite Pathway / Metabolic

Summary:
Cardiolipin (CL) is an important component of the inner mitochondrial membrane where it constitutes about 20% of the total lipid composition. It is essential for the optimal function of numerous enzymes that are involved in mitochondrial energy metabolism (Wikipedia). Cardiolipin biosynthesis occurs mainly in the mitochondria, but there also exists an alternative synthesis route for CDP-diacylglycerol that takes place in the endoplasmic reticulum. This second route may supplement this pathway. All membrane-localized enzymes are coloured dark green in the image. First, dihydroxyacetone phosphate (or glycerone phosphate) from glycolysis is used by the cytosolic enzyme glycerol-3-phosphate dehydrogenase [NAD(+)] to synthesize sn-glycerol 3-phosphate. Second, the mitochondrial outer membrane enzyme glycerol-3-phosphate acyltransferase esterifies an acyl-group to the sn-1 position of sn-glycerol 3-phosphate to form 1-acyl-sn-glycerol 3-phosphate (lysophosphatidic acid or LPA). Third, the enzyme 1-acyl-sn-glycerol-3-phosphate acyltransferase converts LPA into phosphatidic acid (PA or 1,2-diacyl-sn-glycerol 3-phosphate) by esterifying an acyl-group to the sn-2 position of the glycerol backbone. PA is then transferred to the inner mitochondrial membrane to continue cardiolipin synthesis. Fourth, magnesium-dependent phosphatidate cytidylyltransferase catalyzes the conversion of PA into CDP-diacylglycerol. Fifth, CDP-diacylglycerol--glycerol-3-phosphate 3-phosphatidyltransferase synthesizes phosphatidylglycerophosphate (PGP). Sixth, phosphatidylglycerophosphatase and protein-tyrosine phosphatase dephosphorylates PGP to form phosphatidylglycerol (PG). Last, cardiolipin synthase catalyzes the synthesis of cardiolipin by transferring a phosphatidyl group from a second CDP-diacylglycerol to PG. It requires a divalent metal cation cofactor.

References:
PMID 3027100, PMID 3755721, PMID 3015943, PMID 1721057, PMID 16682971, PMID 16141072